# Biosynthesis of secondary metabolites - Pelagerythrobacter marinus (part 3 of 3)
KEGG pathway pmas01110
Organism: Pelagerythrobacter marinus (Prokaryotes > Bacteria > Alphaproteobacteria > Pelagerythrobacter)
Genes are placed on KEGG's reference pathway by orthology. The organism may not use every step.
Only part of this genome's gene assignments is listed here.

[Further reactions]
L-Proline <=> (S)-1-Pyrroline-5-carboxylate. L-Proline + Quinone <=> (S)-1-Pyrroline-5-carboxylate + Hydroquinone (R01253, EC 1.5.5.2). Catalysed by RHH-type transcriptional regulator, proline utilization regulon repressor / proline dehydrogenase / delta 1-pyrroline-5-carboxylate dehydrogenase: putA (NCF86_13295).
ATP + Glycerol <=> ADP + sn-Glycerol 3-phosphate (R00847, EC 2.7.1.30). Catalysed by glycerol kinase: glpK (NCF86_01345).
Links Glycerol and Glycerone. Glycerol + NAD+ <=> Glycerone + NADH + H+ (R01034, EC 1.1.1.6). Catalysed by glycerol dehydrogenase: NCF86_16015.
ATP + Glycerone <=> ADP + Glycerone phosphate (R01011, EC 2.7.1.29). Catalysed by glycerone kinase: NCF86_15995.
CDP-diacylglycerol <=> Phosphatidylserine. CDP-diacylglycerol + L-Serine <=> CMP + Phosphatidylserine (R01800, EC 2.7.8.8). Catalysed by CDP-diacylglycerol---serine O-phosphatidyltransferase: NCF86_06360.
Phosphatidylserine <=> Phosphatidylethanolamine. Phosphatidylserine <=> Phosphatidylethanolamine + CO2 (R02055, EC 4.1.1.65). Catalysed by phosphatidylserine decarboxylase: NCF86_06365.
Phosphatidate <=> 1-Acyl-sn-glycerol 3-phosphate. Phosphatidate + CoA <=> 1-Acyl-sn-glycerol 3-phosphate + Acyl-CoA (R02241, EC 2.3.1.51). Catalysed by 1-acyl-sn-glycerol-3-phosphate acyltransferase: plsC (NCF86_16245).
ADP <=> ATP. ATP + NDP <=> ADP + Nucleoside triphosphate (R00331, EC 2.7.4.6). Catalysed by nucleoside-diphosphate kinase: ndk (NCF86_09760).
L-Glutamate 5-semialdehyde <=> L-Glutamyl 5-phosphate. L-Glutamate 5-semialdehyde + Orthophosphate + NADP+ <=> L-Glutamyl 5-phosphate + NADPH + H+ (R03313, EC 1.2.1.41). Catalysed by glutamate-5-semialdehyde dehydrogenase: NCF86_08600.
N-Acetyl-L-glutamate 5-semialdehyde <=> N-Acetyl-L-glutamate 5-phosphate. N-Acetyl-L-glutamate 5-semialdehyde + Orthophosphate + NADP+ <=> N-Acetyl-L-glutamate 5-phosphate + NADPH + H+ (R03443, EC 1.2.1.38). Catalysed by N-acetyl-gamma-glutamyl-phosphate reductase: argC (NCF86_02125).
L-Ornithine <=> Putrescine. L-Ornithine <=> Putrescine + CO2 (R00670, EC 4.1.1.17). Catalysed by ornithine decarboxylase: NCF86_04865, NCF86_16380.
sn-Glycerol 3-phosphate <=> Glycerone phosphate. sn-Glycerol 3-phosphate + NAD+ <=> Glycerone phosphate + NADH + H+ (R00842, EC 1.1.1.94). Catalysed by glycerol-3-phosphate dehydrogenase (NAD(P)+): NCF86_10010.
sn-Glycerol 3-phosphate <=> Glycerone phosphate. sn-Glycerol 3-phosphate + NADP+ <=> Glycerone phosphate + NADPH + H+ (R00844, EC 1.1.1.94). Catalysed by glycerol-3-phosphate dehydrogenase (NAD(P)+): NCF86_10010.
sn-Glycerol 3-phosphate <=> Glycerone phosphate. sn-Glycerol 3-phosphate + FAD <=> Glycerone phosphate + FADH2 (R00848, EC 1.1.5.3). Catalysed by glycerol-3-phosphate dehydrogenase: glpD (NCF86_13300).
sn-Glycerol 3-phosphate <=> 1-Acyl-sn-glycerol 3-phosphate. Acyl phosphate + sn-Glycerol 3-phosphate <=> 1-Acyl-sn-glycerol 3-phosphate + Orthophosphate (R12241, EC 2.3.1.275). Catalysed by acyl phosphate:glycerol-3-phosphate acyltransferase: plsY (NCF86_06020), plsY (NCF86_16110).
D-Ribulose 5-phosphate <=> D-Xylulose 5-phosphate (R01529, EC 5.1.3.1). Catalysed by ribulose-phosphate 3-epimerase: rpe (NCF86_13240).
2-Polyprenyl-6-methoxy-1,4-benzoquinone <=> 2-Polyprenyl-3-methyl-6-methoxy-1,4-benzoquinone. 2-Polyprenyl-6-methoxy-1,4-benzoquinone + S-Adenosyl-L-methionine <=> 2-Polyprenyl-3-methyl-6-methoxy-1,4-benzoquinone + S-Adenosyl-L-homocysteine (R08774). Catalysed by demethylmenaquinone methyltransferase / 2-methoxy-6-polyprenyl-1,4-benzoquinol methylase: NCF86_15065.
2-Polyprenyl-3-methyl-6-methoxy-1,4-benzoquinone <=> 2-Polyprenyl-3-methyl-5-hydroxy-6-methoxy-1,4-benzoquinone. 2-Polyprenyl-3-methyl-6-methoxy-1,4-benzoquinone + Reduced acceptor + Oxygen <=> 2-Polyprenyl-3-methyl-5-hydroxy-6-methoxy-1,4-benzoquinone + Acceptor + H2O (R08775, EC 1.14.13.-). Catalysed by 3-demethoxyubiquinol 3-hydroxylase: NCF86_12675.
D-Fructose 1,6-bisphosphate <=> Glycerone phosphate + D-Glyceraldehyde 3-phosphate (R01068, EC 4.1.2.13). Catalysed by fructose-bisphosphate aldolase, class I: NCF86_06165; fructose-bisphosphate aldolase, class II: fbaA (NCF86_16645).
D-Glyceraldehyde 3-phosphate <=> Glycerone phosphate (R01015, EC 5.3.1.1). Catalysed by triosephosphate isomerase (TIM): tpiA (NCF86_03205).
D-Glyceraldehyde 3-phosphate <=> 3-Phospho-D-glyceroyl phosphate. D-Glyceraldehyde 3-phosphate + Orthophosphate + NAD+ <=> 3-Phospho-D-glyceroyl phosphate + NADH + H+ (R01061, EC 1.2.1.12). Catalysed by glyceraldehyde 3-phosphate dehydrogenase (phosphorylating): gap (NCF86_06180).
D-Glyceraldehyde 3-phosphate + D-Fructose 6-phosphate <=> D-Erythrose 4-phosphate + D-Xylulose 5-phosphate. D-Fructose 6-phosphate + D-Glyceraldehyde 3-phosphate <=> D-Erythrose 4-phosphate + D-Xylulose 5-phosphate (R01067, EC 2.2.1.1). Catalysed by transketolase: tkt (NCF86_06185), tkt (NCF86_16605).
D-Glyceraldehyde 3-phosphate + Sedoheptulose 7-phosphate <=> D-Xylulose 5-phosphate + D-Ribose 5-phosphate. Sedoheptulose 7-phosphate + D-Glyceraldehyde 3-phosphate <=> D-Ribose 5-phosphate + D-Xylulose 5-phosphate (R01641, EC 2.2.1.1). Catalysed by transketolase: tkt.
D-Ribose 5-phosphate <=> 5-Phospho-alpha-D-ribose 1-diphosphate. ATP + D-Ribose 5-phosphate <=> AMP + 5-Phospho-alpha-D-ribose 1-diphosphate (R01049, EC 2.7.6.1). Catalysed by ribose-phosphate pyrophosphokinase: NCF86_12210.
D-Ribose 5-phosphate <=> D-Ribulose 5-phosphate (R01056, EC 5.3.1.6). Catalysed by ribose 5-phosphate isomerase A: rpiA (NCF86_16695); ribose 5-phosphate isomerase B: rpiB (NCF86_05085).
D-Glyceraldehyde 3-phosphate + Sedoheptulose 7-phosphate <=> D-Erythrose 4-phosphate + D-Fructose 6-phosphate. Sedoheptulose 7-phosphate + D-Glyceraldehyde 3-phosphate <=> D-Erythrose 4-phosphate + D-Fructose 6-phosphate (R08575, EC 2.2.1.2). Catalysed by transaldolase: fsa (NCF86_02490).
D-Fructose 6-phosphate <=> D-Fructose 1,6-bisphosphate. D-Fructose 1,6-bisphosphate + H2O <=> D-Fructose 6-phosphate + Orthophosphate (R00762, EC 3.1.3.11). Catalysed by fructose-1,6-bisphosphatase II / sedoheptulose-1,7-bisphosphatase: glpX (NCF86_12215).
2-Oxoadipate <=> Glutaryl-CoA. 2-Oxoadipate + CoA + NAD+ <=> Glutaryl-CoA + CO2 + NADH + H+ (R01933, EC 1.2.1.-). Catalysed by dihydrolipoyl dehydrogenase: lpdA; 2-oxoglutarate dehydrogenase E2 component (dihydrolipoamide succinyltransferase): odhB.
Glutaryl-CoA <=> Crotonoyl-CoA. Glutaryl-CoA + Electron-transferring flavoprotein <=> Crotonoyl-CoA + Reduced electron-transferring flavoprotein + CO2 (R02488, EC 1.3.8.6). Catalysed by glutaryl-CoA dehydrogenase: NCF86_10035.
Indole <=> L-Tryptophan. L-Serine + Indole <=> L-Tryptophan + H2O (R00674, EC 4.2.1.20). Catalysed by tryptophan synthase alpha chain: trpA; tryptophan synthase beta chain: trpB.
L-Arginine <=> Agmatine. L-Arginine <=> Agmatine + CO2 (R00566, EC 4.1.1.19). Catalysed by arginine decarboxylase: speA (NCF86_16515).
Agmatine <=> Putrescine. Agmatine + H2O <=> Putrescine + Urea (R01157, EC 3.5.3.11). Catalysed by agmatinase: speB (NCF86_16520).
Agmatine <=> N-Carbamoylputrescine. Agmatine + H2O <=> N-Carbamoylputrescine + Ammonia (R01416, EC 3.5.3.12). Catalysed by agmatine deiminase: NCF86_13445.
Agmatine <=> N1-[(S)-3-amino-3-carboxypropyl]agmatine. N1-[(S)-3-amino-3-carboxypropyl]agmatine + NADP+ + H2O <=> Agmatine + L-Aspartate 4-semialdehyde + NADPH + H+ (R13291, EC 1.5.1.55). Catalysed by carboxyaminopropylagmatine dehydrogenase: NCF86_04850.
N1-[(S)-3-amino-3-carboxypropyl]agmatine <=> N1-(3-Aminopropyl)agmatine. N1-[(S)-3-amino-3-carboxypropyl]agmatine <=> N1-(3-Aminopropyl)agmatine + CO2 (R13284, EC 4.1.1.127). Catalysed by carboxyaminopropylagmatine decarboxylase: NCF86_04855.
Propanoyl-CoA <=> (S)-Methylmalonyl-CoA. ATP + Propanoyl-CoA + HCO3- <=> ADP + Orthophosphate + (S)-Methylmalonyl-CoA (R01859, EC 6.4.1.3). Catalysed by propionyl-CoA carboxylase alpha subunit: NCF86_05920; propionyl-CoA carboxylase beta subunit: NCF86_05960.
Prephenate <=> 3-(4-Hydroxyphenyl)pyruvate. Prephenate + NAD+ <=> 3-(4-Hydroxyphenyl)pyruvate + CO2 + NADH + H+ (R01728, EC 1.3.1.12). Catalysed by cyclohexadieny/prephenate dehydrogenase: NCF86_14530.
Isocitrate <=> Oxalosuccinate. Isocitrate + NADP+ <=> Oxalosuccinate + NADPH + H+ (R01899, EC 1.1.1.42). Catalysed by isocitrate dehydrogenase: NCF86_03030.
Oxalosuccinate <=> 2-Oxoglutarate. Oxalosuccinate <=> 2-Oxoglutarate + CO2 (R00268, EC 1.1.1.42). Catalysed by isocitrate dehydrogenase: NCF86_03030.
(S)-Malate <=> Fumarate. (S)-Malate <=> Fumarate + H2O (R01082, EC 4.2.1.2). Catalysed by fumarate hydratase, class I: NCF86_13615; fumarate hydratase, class II: fumC (NCF86_07845).
alpha-D-Glucose 6-phosphate <=> beta-D-Glucose 6-phosphate (R02739, EC 5.3.1.9). Catalysed by glucose-6-phosphate isomerase: pgi (NCF86_05980).
beta-D-Glucose 6-phosphate <=> D-Glucono-1,5-lactone 6-phosphate. beta-D-Glucose 6-phosphate + NADP+ <=> D-Glucono-1,5-lactone 6-phosphate + NADPH + H+ (R02736, EC 1.1.1.363, 1.1.1.49). Catalysed by glucose-6-phosphate 1-dehydrogenase: zwf (NCF86_01400).
beta-D-Glucose 6-phosphate <=> D-Glucono-1,5-lactone 6-phosphate. beta-D-Glucose 6-phosphate + NAD+ <=> D-Glucono-1,5-lactone 6-phosphate + NADH + H+ (R10907, EC 1.1.1.363). Catalysed by glucose-6-phosphate 1-dehydrogenase: zwf.
alpha-D-Glucose 6-phosphate <=> beta-D-Fructose 6-phosphate (R02740, EC 5.3.1.9). Catalysed by glucose-6-phosphate isomerase: pgi.
alpha-D-Glucose 6-phosphate <=> D-Fructose 6-phosphate (R13199, EC 5.3.1.9). Catalysed by glucose-6-phosphate isomerase: pgi.
D-Glucose 6-phosphate <=> D-Glucose. ATP + D-Glucose <=> ADP + D-Glucose 6-phosphate (R00299, EC 2.7.1.2). Catalysed by glucokinase: glk (NCF86_01415).
D-Glucose <=> D-Glucono-1,5-lactone. D-Glucose + Ubiquinone <=> D-Glucono-1,5-lactone + Ubiquinol (R06620, EC 1.1.5.2). Catalysed by quinoprotein glucose dehydrogenase: NCF86_09090.
D-Glucose 6-phosphate <=> D-Fructose 6-phosphate (R00771, EC 5.3.1.9). Catalysed by glucose-6-phosphate isomerase: pgi.
1D-myo-Inositol 3-phosphate <=> myo-Inositol. 1D-myo-Inositol 3-phosphate + H2O <=> myo-Inositol + Orthophosphate (R01187, EC 3.1.3.25). Catalysed by myo-inositol-1(or 4)-monophosphatase: NCF86_06130, NCF86_12450.
L-Homoserine <=> O-Succinyl-L-homoserine. Succinyl-CoA + L-Homoserine <=> CoA + O-Succinyl-L-homoserine (R01777, EC 2.3.1.46). Catalysed by homoserine O-acetyltransferase/O-succinyltransferase: NCF86_14540.
Succinate <=> Succinyl-CoA. ATP + Succinate + CoA <=> ADP + Orthophosphate + Succinyl-CoA (R00405, EC 6.2.1.5). Catalysed by succinyl-CoA synthetase alpha subunit: sucD (NCF86_07305); succinyl-CoA synthetase beta subunit: sucC (NCF86_12455).
Succinate <=> Fumarate. Quinone + Succinate <=> Hydroquinone + Fumarate (R02164, EC 1.3.5.1). Catalysed by succinate dehydrogenase flavoprotein subunit: sdhA (NCF86_08540); succinate dehydrogenase iron-sulfur subunit: NCF86_08175; succinate dehydrogenase cytochrome b subunit: sdhC (NCF86_08550); succinate dehydrogenase membrane anchor subunit: sdhD (NCF86_08545).
L-Threonine <=> Glycine. L-Threonine <=> Glycine + Acetaldehyde (R00751, EC 4.1.2.48). Catalysed by threonine aldolase: NCF86_12360.
L-Threonine <=> 2-Oxobutanoate. L-Threonine <=> 2-Oxobutanoate + Ammonia (R00996, EC 4.3.1.19). Catalysed by threonine dehydratase: NCF86_02090, NCF86_04845.
Links Echinenone and 3'-Hydroxyechinenone. Echinenone + 2 Reduced ferredoxin + H+ + Oxygen <=> 3'-Hydroxyechinenone + 2 Oxidized ferredoxin + H2O (R07561, EC 1.14.15.24). Catalysed by beta-carotene 3-hydroxylase: NCF86_08890.
Links 3'-Hydroxyechinenone and Adonixanthin. 3'-Hydroxyechinenone + 2 Reduced ferredoxin + H+ + Oxygen <=> Adonixanthin + 2 Oxidized ferredoxin + H2O (R07569, EC 1.14.15.24). Catalysed by beta-carotene 3-hydroxylase: NCF86_08890.
Echinenone <=> 3-Hydroxyechinenone. Echinenone + 2 Reduced ferredoxin + H+ + Oxygen <=> 3-Hydroxyechinenone + 2 Oxidized ferredoxin + H2O (R07562, EC 1.14.15.24). Catalysed by beta-carotene 3-hydroxylase: NCF86_08890.
3-Hydroxyechinenone <=> Adonixanthin. 3-Hydroxyechinenone + 2 Reduced ferredoxin + H+ + Oxygen <=> Adonixanthin + 2 Oxidized ferredoxin + H2O (R07570, EC 1.14.15.24). Catalysed by beta-carotene 3-hydroxylase: NCF86_08890.
Penicillin <=> Penicilloic acid. Penicillin + H2O <=> Penicilloic acid (R06363, EC 3.5.2.6). Catalysed by beta-lactamase class A: NCF86_10975, bla (NCF86_14915).
Fe-coproporphyrin III <=> Coproporphyrin III. Fe-coproporphyrin III + 2 H+ <=> Coproporphyrin III + Fe2+ (R11329, EC 4.99.1.9). Catalysed by protoporphyrin/coproporphyrin ferrochelatase: hemH.
Aminofructose 6-phosphate <=> Iminoerythrose 4-phosphate. Aminofructose 6-phosphate + D-Ribose 5-phosphate <=> Iminoerythrose 4-phosphate + Sedoheptulose 7-phosphate (R06590, EC 2.2.1.1). Catalysed by transketolase: tkt.
AMP <=> ADP. ATP + AMP <=> 2 ADP (R00127, EC 2.7.4.3). Catalysed by adenylate kinase: NCF86_07385.
IMP <=> 1-(5'-Phosphoribosyl)-5-formamido-4-imidazolecarboxamide. IMP + H2O <=> 1-(5'-Phosphoribosyl)-5-formamido-4-imidazolecarboxamide (R01127, EC 3.5.4.10). Catalysed by phosphoribosylaminoimidazolecarboxamide formyltransferase / IMP cyclohydrolase: purH (NCF86_13230).
IMP <=> Xanthosine 5'-phosphate. IMP + NAD+ + H2O <=> Xanthosine 5'-phosphate + NADH + H+ (R01130, EC 1.1.1.205). Catalysed by IMP dehydrogenase: guaB (NCF86_07155).
Xanthosine 5'-phosphate <=> Xanthosine. Xanthosine 5'-phosphate + H2O <=> Xanthosine + Orthophosphate (R02719, EC 3.1.3.5). Catalysed by 5'-nucleotidase: NCF86_13955; 5'/3'-nucleotidase: surE (NCF86_01475).
L-Asparagine <=> L-Aspartate. L-Asparagine + H2O <=> L-Aspartate + Ammonia (R00485, EC 3.5.1.1). Catalysed by L-asparaginase: NCF86_07715; L-asparaginase / beta-aspartyl-peptidase: NCF86_14920.
Sulfate <=> Adenylyl sulfate. ATP + Sulfate <=> Diphosphate + Adenylyl sulfate (R00529, EC 2.7.7.4). Catalysed by bifunctional enzyme CysN/CysC: cysN (NCF86_12300); sulfate adenylyltransferase subunit 2: cysD (NCF86_12295).
L-Asparagine <=> L-Aspartate. ATP + L-Aspartate + L-Glutamine + H2O <=> AMP + Diphosphate + L-Asparagine + L-Glutamate (R00578, EC 6.3.5.4). Catalysed by asparagine synthase (glutamine-hydrolysing): NCF86_08195, NCF86_11185.
Ethanol <=> Acetaldehyde. Ethanol + NAD+ <=> Acetaldehyde + NADH + H+ (R00754, EC 1.1.1.1). Catalysed by S-(hydroxymethyl)glutathione dehydrogenase / alcohol dehydrogenase: NCF86_01060, NCF86_14570.
5-Phosphoribosylamine <=> 5-Phospho-alpha-D-ribose 1-diphosphate. 5-Phosphoribosylamine + Diphosphate + L-Glutamate <=> L-Glutamine + 5-Phospho-alpha-D-ribose 1-diphosphate + H2O (R01072, EC 2.4.2.14). Catalysed by amidophosphoribosyltransferase: purF (NCF86_07075).
L-Leucine <=> 4-Methyl-2-oxopentanoate. L-Leucine + H2O + NAD+ <=> 4-Methyl-2-oxopentanoate + Ammonia + NADH + H+ (R01088, EC 1.4.1.9). Catalysed by leucine dehydrogenase: NCF86_06290, NCF86_10415.
L-Leucine <=> 4-Methyl-2-oxopentanoate. L-Leucine + 2-Oxoglutarate <=> 4-Methyl-2-oxopentanoate + L-Glutamate (R01090, EC 2.6.1.42). Catalysed by branched-chain amino acid aminotransferase: NCF86_02885.
Butanoyl-CoA <=> Crotonoyl-CoA. Butanoyl-CoA + FAD <=> FADH2 + Crotonoyl-CoA (R01175, EC 1.3.8.7). Catalysed by acyl-CoA dehydrogenase: NCF86_01065, NCF86_01075, NCF86_09085, NCF86_10070.
beta-D-Glucose <=> beta-D-Glucose 6-phosphate. ATP + beta-D-Glucose <=> ADP + beta-D-Glucose 6-phosphate (R01600, EC 2.7.1.2). Catalysed by glucokinase: glk.
Apo-[acyl-carrier protein] <=> Acyl-carrier protein. CoA + Apo-[acyl-carrier protein] <=> Adenosine 3',5'-bisphosphate + Acyl-carrier protein (R01625, EC 2.7.8.7). Catalysed by holo-[acyl-carrier protein] synthase: acpS (NCF86_08475).
alpha-D-Glucose <=> alpha-D-Glucose 6-phosphate. ATP + alpha-D-Glucose <=> ADP + alpha-D-Glucose 6-phosphate (R01786, EC 2.7.1.2). Catalysed by glucokinase: glk.
N-Acetylornithine <=> N-Acetyl-L-glutamate 5-semialdehyde. N-Acetylornithine + 2-Oxoglutarate <=> N-Acetyl-L-glutamate 5-semialdehyde + L-Glutamate (R02283, EC 2.6.1.11). Catalysed by acetylornithine/N-succinyldiaminopimelate aminotransferase: NCF86_12100.
Prunasin <=> Mandelonitrile. Prunasin + H2O <=> Mandelonitrile + D-Glucose (R02558, EC 3.2.1.21). Catalysed by beta-glucosidase: bglX, NCF86_14400; beta-glucosidase: NCF86_01195.
(R,R)-Butane-2,3-diol <=> (R)-Acetoin. (R,R)-Butane-2,3-diol + NAD+ <=> (R)-Acetoin + NADH + H+ (R02946, EC 1.1.1.4). Catalysed by meso-butanediol dehydrogenase / (S,S)-butanediol dehydrogenase / diacetyl reductase: NCF86_17065.
Prunasin <=> Amygdalin. Prunasin + D-Glucose <=> Amygdalin + H2O (R02985, EC 3.2.1.21). Catalysed by beta-glucosidase: bglX, NCF86_14400; beta-glucosidase: NCF86_01195.
(S)-3-Hydroxybutanoyl-CoA <=> Crotonoyl-CoA. (S)-3-Hydroxybutanoyl-CoA <=> Crotonoyl-CoA + H2O (R03026, EC 4.2.1.17). Catalysed by enoyl-CoA hydratase: NCF86_14270.
(S)-2-Methylbutanoyl-CoA <=> 2-Methylbut-2-enoyl-CoA. (S)-2-Methylbutanoyl-CoA + Acceptor <=> 2-Methylbut-2-enoyl-CoA + Reduced acceptor (R03172, EC 1.3.8.7). Catalysed by acyl-CoA dehydrogenase: NCF86_01065, NCF86_01075, NCF86_09085, NCF86_10070.
Links (S)-2-Methylbutanoyl-CoA and CoA. (S)-2-Methylbutanoyl-CoA + Enzyme N6-(dihydrolipoyl)lysine <=> CoA + [Dihydrolipoyllysine-residue (2-methylpropanoyl)transferase] S-(2-methylbutanoyl)dihydrolipoyllysine (R03174, EC 2.3.1.168). Catalysed by 2-oxoisovalerate dehydrogenase E2 component (dihydrolipoyl transacylase): NCF86_04020.
(S,S)-Butane-2,3-diol <=> (S)-Acetoin. (S,S)-Butane-2,3-diol + NAD+ <=> (S)-Acetoin + NADH + H+ (R03707, EC 1.1.1.76). Catalysed by meso-butanediol dehydrogenase / (S,S)-butanediol dehydrogenase / diacetyl reductase: NCF86_17065.
5-Phosphoribosylamine <=> 5'-Phosphoribosylglycinamide. ATP + 5-Phosphoribosylamine + Glycine <=> ADP + Orthophosphate + 5'-Phosphoribosylglycinamide (R04144, EC 6.3.4.13). Catalysed by phosphoribosylamine---glycine ligase: purD (NCF86_13075).
5'-Phosphoribosylglycinamide <=> 5'-Phosphoribosyl-N-formylglycinamide. 10-Formyltetrahydrofolate + 5'-Phosphoribosylglycinamide <=> Tetrahydrofolate + 5'-Phosphoribosyl-N-formylglycinamide (R04325, EC 2.1.2.2). Catalysed by phosphoribosylglycinamide formyltransferase 1: purN (NCF86_02360).
5'-Phosphoribosyl-N-formylglycinamide <=> 2-(Formamido)-N1-(5'-phosphoribosyl)acetamidine. ATP + 5'-Phosphoribosyl-N-formylglycinamide + L-Glutamine + H2O <=> ADP + Orthophosphate + 2-(Formamido)-N1-(5'-phosphoribosyl)acetamidine + L-Glutamate (R04463, EC 6.3.5.3). Catalysed by phosphoribosylformylglycinamidine synthase subunit PurS: purS (NCF86_08615); phosphoribosylformylglycinamidine synthase subunit PurQ / glutaminase: purQ; phosphoribosylformylglycinamidine synthase subunit PurL: purL (NCF86_04985).
2-(Formamido)-N1-(5'-phosphoribosyl)acetamidine <=> Aminoimidazole ribotide. ATP + 2-(Formamido)-N1-(5'-phosphoribosyl)acetamidine <=> ADP + Orthophosphate + Aminoimidazole ribotide (R04208, EC 6.3.3.1). Catalysed by phosphoribosylformylglycinamidine cyclo-ligase: purM (NCF86_02365).
Aminoimidazole ribotide <=> 5-Carboxyamino-1-(5-phospho-D-ribosyl)imidazole. ATP + Aminoimidazole ribotide + HCO3- <=> ADP + Orthophosphate + 5-Carboxyamino-1-(5-phospho-D-ribosyl)imidazole (R07404, EC 6.3.4.18). Catalysed by 5-(carboxyamino)imidazole ribonucleotide synthase: NCF86_12400.
5-Carboxyamino-1-(5-phospho-D-ribosyl)imidazole <=> 1-(5-Phospho-D-ribosyl)-5-amino-4-imidazolecarboxylate (R07405, EC 5.4.99.18). Catalysed by 5-(carboxyamino)imidazole ribonucleotide mutase: purE (NCF86_12395).
1-(5-Phospho-D-ribosyl)-5-amino-4-imidazolecarboxylate <=> 1-(5'-Phosphoribosyl)-5-amino-4-(N-succinocarboxamide)-imidazole. ATP + 1-(5-Phospho-D-ribosyl)-5-amino-4-imidazolecarboxylate + L-Aspartate <=> ADP + Orthophosphate + 1-(5'-Phosphoribosyl)-5-amino-4-(N-succinocarboxamide)-imidazole (R04591, EC 6.3.2.6). Catalysed by phosphoribosylaminoimidazole-succinocarboxamide synthase: NCF86_08605.
1-(5'-Phosphoribosyl)-5-amino-4-(N-succinocarboxamide)-imidazole <=> 1-(5'-Phosphoribosyl)-5-amino-4-imidazolecarboxamide. 1-(5'-Phosphoribosyl)-5-amino-4-(N-succinocarboxamide)-imidazole <=> Fumarate + 1-(5'-Phosphoribosyl)-5-amino-4-imidazolecarboxamide (R04559, EC 4.3.2.2). Catalysed by adenylosuccinate lyase: purB (NCF86_06940).
1-(5'-Phosphoribosyl)-5-amino-4-imidazolecarboxamide <=> 1-(5'-Phosphoribosyl)-5-formamido-4-imidazolecarboxamide. 10-Formyltetrahydrofolate + 1-(5'-Phosphoribosyl)-5-amino-4-imidazolecarboxamide <=> Tetrahydrofolate + 1-(5'-Phosphoribosyl)-5-formamido-4-imidazolecarboxamide (R04560, EC 2.1.2.3). Catalysed by phosphoribosylaminoimidazolecarboxamide formyltransferase / IMP cyclohydrolase: purH.
5'-Phosphoribosylglycinamide <=> 5'-Phosphoribosyl-N-formylglycinamide. Formate + ATP + 5'-Phosphoribosylglycinamide <=> ADP + Orthophosphate + 5'-Phosphoribosyl-N-formylglycinamide (R06974, EC 6.3.1.21). Catalysed by phosphoribosylglycinamide formyltransferase 2: purT (NCF86_10815).
(2S,3S)-3-Hydroxy-2-methylbutanoyl-CoA <=> 2-Methylbut-2-enoyl-CoA. (2S,3S)-3-Hydroxy-2-methylbutanoyl-CoA <=> 2-Methylbut-2-enoyl-CoA + H2O (R04204, EC 4.2.1.17). Catalysed by enoyl-CoA hydratase: NCF86_14270.
2-Octaprenyl-6-methoxy-1,4-benzoquinone <=> 2-Octaprenyl-3-methyl-6-methoxy-1,4-benzoquinone. 2-Octaprenyl-6-methoxy-1,4-benzoquinone + S-Adenosyl-L-methionine <=> 2-Octaprenyl-3-methyl-6-methoxy-1,4-benzoquinone + S-Adenosyl-L-homocysteine (R04990). Catalysed by demethylmenaquinone methyltransferase / 2-methoxy-6-polyprenyl-1,4-benzoquinol methylase: NCF86_15065.
2-Octaprenyl-3-methyl-5-hydroxy-6-methoxy-1,4-benzoquinone <=> Ubiquinone-8. 2-Octaprenyl-3-methyl-5-hydroxy-6-methoxy-1,4-benzoquinone + S-Adenosyl-L-methionine <=> Ubiquinone-8 + S-Adenosyl-L-homocysteine (R05614, EC 2.1.1.64). Catalysed by 2-polyprenyl-6-hydroxyphenyl methylase / 3-demethylubiquinone-9 3-methyltransferase: ubiG.
meso-2,3-Butanediol <=> (R)-Acetoin. meso-2,3-Butanediol + NAD+ <=> (R)-Acetoin + NADH + H+ (R10505, EC 1.1.1.-). Catalysed by meso-butanediol dehydrogenase / (S,S)-butanediol dehydrogenase / diacetyl reductase: NCF86_17065.
UDP-glucose <=> D-Glucose 1-phosphate. UTP + D-Glucose 1-phosphate <=> Diphosphate + UDP-glucose (R00289, EC 2.7.7.9). Catalysed by UTP--glucose-1-phosphate uridylyltransferase: NCF86_13400.
Sucrose <=> D-Fructose. Sucrose + H2O <=> D-Fructose + D-Glucose (R00801, EC 3.2.1.20). Catalysed by alpha-glucosidase: NCF86_01155, NCF86_01525.
UDP-glucose <=> alpha,alpha'-Trehalose 6-phosphate. UDP-glucose + alpha-D-Glucose 6-phosphate <=> UDP + alpha,alpha'-Trehalose 6-phosphate (R02737, EC 2.4.1.15). Catalysed by trehalose 6-phosphate synthase: otsA (NCF86_04810).
(S)-3-Methyl-2-oxopentanoic acid + Enzyme N6-(lipoyl)lysine <=> [Dihydrolipoyllysine-residue (2-methylpropanoyl)transferase] S-(2-methylbutanoyl)dihydrolipoyllysine + CO2 (R04225, EC 1.2.4.4). Catalysed by 2-oxoisovalerate dehydrogenase E1 component subunit alpha: NCF86_04010; 2-oxoisovalerate dehydrogenase E1 component subunit beta: NCF86_04015; 2-oxoisovalerate dehydrogenase E1 component: NCF86_10325.
Prephytoene diphosphate <=> all-trans-Phytoene + Diphosphate (R07270, EC 2.5.1.32). Catalysed by 15-cis-phytoene synthase: NCF86_00880.
Enzyme N6-(dihydrolipoyl)lysine + NAD+ <=> Enzyme N6-(lipoyl)lysine + NADH + H+ (R07618, EC 1.8.1.4). Catalysed by dihydrolipoyl dehydrogenase: lpdA.
Sinigrin-6-phosphate + H2O <=> Allyl isothiocyanate + Sulfate + D-Glucose 6-phosphate (R13792, EC 3.2.1.86). Catalysed by 6-phospho-beta-glucosidase: NCF86_16765.

[Other genes on the map]
ppdK (NCF86_05295): pyruvate, phosphate dikinase [K01006; EC 2.7.9.1]
plsX (NCF86_02560): phosphate acyltransferase PlsX [K03621; EC 2.3.1.274]
aguB (NCF86_14675): N-carbamoylputrescine amidase [K12251; EC 3.5.1.53]

[Modules complete in this genome]
Valine/isoleucine biosynthesis, pyruvate => valine / 2-oxobutanoate => isoleucine (M00019)
Cysteine biosynthesis, serine => cysteine (M00021)
Tryptophan biosynthesis, chorismate => tryptophan (M00023)
Phenylalanine biosynthesis, chorismate => phenylpyruvate => phenylalanine (M00024)
C10-C20 isoprenoid biosynthesis, bacteria (M00364)
Histidine biosynthesis, PRPP => histidine (M00026)
Tyrosine biosynthesis, chorismate => arogenate => tyrosine (M00040)
Glyoxylate cycle (M00012)
Threonine biosynthesis, aspartate => homoserine => threonine (M00018)
C5 isoprenoid biosynthesis, non-mevalonate pathway (M00096)
Lycopene biosynthesis, geranylgeranyl-PP => lycopene (M00097)
Leucine biosynthesis, 2-oxoisovalerate => 2-oxoisocaproate (M00432)
Zeaxanthin biosynthesis, lycopene => beta-carotene => zeaxanthin (M01045)

[Related pathways]
Glycolysis / Gluconeogenesis; Citrate cycle (TCA cycle); Pentose phosphate pathway; Ascorbate and aldarate metabolism; Ubiquinone and other terpenoid-quinone biosynthesis; Arginine biosynthesis; Purine metabolism; Alanine, aspartate and glutamate metabolism; Glycine, serine and threonine metabolism; Monobactam biosynthesis; Cysteine and methionine metabolism; Valine, leucine and isoleucine degradation; Valine, leucine and isoleucine biosynthesis; Lysine biosynthesis; Carbapenem biosynthesis; Histidine metabolism; Tryptophan metabolism; Phenylalanine, tyrosine and tryptophan biosynthesis; Novobiocin biosynthesis; Cyanoamino acid metabolism; Starch and sucrose metabolism; Streptomycin biosynthesis; Glycerophospholipid metabolism; Glyoxylate and dicarboxylate metabolism; Butanoate metabolism; Riboflavin metabolism; Pantothenate and CoA biosynthesis; Porphyrin metabolism; Terpenoid backbone biosynthesis; Carotenoid biosynthesis; Biosynthesis of various plant secondary metabolites; Biosynthesis of siderophore group nonribosomal peptides
